EMBL GEMs Oscillatoria nigro viridis PCC 7112: Tyrosine, Tryptophan, and Phenylalanine Metabolism
Organism: Oscillatoria nigro viridis PCC 7112
20 reactions and 26 genes.
The model file names no subsystems; reactions are grouped by the subsystem or pathway that their identifiers have in BiGG, VMH, KEGG or MetaCyc, so a group may be only a fragment of its pathway.

1. 3-deoxy-D-arabino-heptulosonate 7-phosphate synthetase, EC 2.5.1.54
   D-Erythrose 4-phosphate + H2O + Phosphoenolpyruvate -> 2-Dehydro-3-deoxy-D-arabino-heptonate 7-phosphate + Phosphate  (cytosol)
   Genes: WP_015174480.1 or WP_041622646.1

2. 3-dehydroquinate synthase, EC 4.2.3.4
   2-Dehydro-3-deoxy-D-arabino-heptonate 7-phosphate -> 3-Dehydroquinate + Phosphate  (cytosol)
   Genes: WP_015175162.1 or WP_015177379.1

3. 3-dehydroquinate dehydratase, irreversible, EC 4.2.1.10
   3-Dehydroquinate -> 3-Dehydroshikimate + H2O  (cytosol)
   Genes: WP_015176114.1 or WP_015178253.1

4. Shikimate dehydrogenase, EC 1.1.1.282
   3-Dehydroshikimate + H+ + NADPH <-> NADP+ + Shikimate  (cytosol)
   Genes: WP_041623012.1

5. Shikimate kinase, EC 2.7.1.71
   ATP + Shikimate -> ADP + H+ + Shikimate 5-phosphate  (cytosol)
   Genes: WP_015177968.1

6. 3-phosphoshikimate 1-carboxyvinyltransferase, EC 2.5.1.19
   Phosphoenolpyruvate + Shikimate 5-phosphate <-> 5-O-(1-Carboxyvinyl)-3-phosphoshikimate + Phosphate  (cytosol)
   Genes: WP_015174063.1

7. Chorismate synthase, EC 4.2.3.5
   5-O-(1-Carboxyvinyl)-3-phosphoshikimate -> Chorismate + Phosphate  (cytosol)
   Genes: WP_015176006.1

8. Anthranilate synthase, EC 4.1.3.27
   Chorismate + L-Glutamine -> Anthranilate + L-Glutamate + H+ + Pyruvate  (cytosol)
   Genes: WP_015176828.1 or WP_015179240.1 or (WP_015179240.1 and WP_015179254.1)

9. Anthranilate phosphoribosyltransferase, EC 2.4.2.18
   Anthranilate + 5-Phospho-alpha-D-ribose 1-diphosphate -> Diphosphate + N-(5-Phospho-D-ribosyl)anthranilate  (cytosol)
   Genes: WP_015176630.1 or WP_015179240.1

10. Phosphoribosylanthranilate isomerase (irreversible), EC 5.3.1.24
   N-(5-Phospho-D-ribosyl)anthranilate -> 1-(2-Carboxyphenylamino)-1-deoxy-D-ribulose 5-phosphate  (cytosol)
   Genes: WP_015177067.1

11. Indole-3-glycerol-phosphate synthase, EC 4.1.1.48
   1-(2-Carboxyphenylamino)-1-deoxy-D-ribulose 5-phosphate + H+ -> C'-(3-Indolyl)-glycerol 3-phosphate + CO2 + H2O  (cytosol)
   Genes: WP_015179534.1

12. Tryptophan synthase (indoleglycerol phosphate), EC 4.2.1.20
   C'-(3-Indolyl)-glycerol 3-phosphate + L-Serine -> Glyceraldehyde 3-phosphate + H2O + L-Tryptophan  (cytosol)
   Genes: WP_015177088.1 and WP_015179356.1

13. Phenylalanine transaminase, EC 2.6.1.9
   2-Oxoglutarate + L-Phenylalanine <-> L-Glutamate + Phenylpyruvate  (cytosol)
   Genes: WP_015174217.1 or WP_015175955.1 or WP_015176225.1 or WP_015176997.1 or WP_041623002.1

14. Tyrosine transaminase, EC 2.6.1.1, 2.6.1.5, 2.6.1.57
   2-Oxoglutarate + L-Tyrosine <-> 3-(4-Hydroxyphenyl)pyruvate + L-Glutamate  (cytosol)
   Genes: WP_015174217.1 or WP_015175955.1 or WP_015176225.1 or WP_015176997.1 or WP_041623002.1

15. Indolepyruvate ferredoxin oxidoreductase (phenylpyvurate)
   CoA + Phenylpyruvate + Ferredoxin (oxidized form 4:2) <-> CO2 + H+ + Phenylacetyl-CoA + Ferredoxin (reduced form 4:2)  (cytosol)

16. Indolepyruvate ferredoxin oxidoreductase
   CoA + Indolepyruvate + Ferredoxin (oxidized form 4:2) <-> CO2 + H+ + Ferredoxin (reduced form 4:2) + S-2-(indol-3-yl)acetyl-CoA  (cytosol)

17. Chorismate mutase, EC 5.4.99.5
   Chorismate -> Prephenate  (cytosol)
   Genes: WP_015177521.1 or WP_041622646.1

18. Prephenate dehydrogenase, EC 1.3.1.12
   NAD+ + Prephenate -> 3-(4-Hydroxyphenyl)pyruvate + CO2 + NADH  (cytosol)
   Genes: WP_015177740.1

19. Prephenate dehydratase, EC 4.2.1.91
   H+ + Prephenate -> CO2 + H2O + Phenylpyruvate  (cytosol)
   Genes: WP_015174042.1

20. Indole 3 pyruvate decarboxylase, EC 4.1.1.74
   H+ + Indolepyruvate <-> CO2 + Indole 3 acetaldehyde  (cytosol)